1461580.3 (emmamglass/ProbioticsAndWomensHealth), a genome-scale metabolic model of Neobacillus jeddahensis: subsystems with one or two reactions
The model file names no subsystems; reactions are grouped by the subsystem or pathway that their identifiers have in BiGG, VMH, KEGG or MetaCyc, so a group may be only a fragment of its pathway.
Gene identifiers with a prefix, such as gst:HW35_07915, appear to be sequence matches in KEGG and can belong to other species.

enterobacterial common antigen biosynthesis
1. Udp-N-Acetyl-D-Glucosamine:Undecaprenyl-Phosphate N-Acetyl-D-Glucosamine Phosphotransferase (rxn08040_c), EC 2.7.8.33
   UDP-N-acetylglucosamine + Undecaprenylphosphate <-> UMP + Undecaprenyl diphospho N-acetyl-glucosamine  (cytosol)
   Genes: gst:HW35_07915 or baci:B1NLA3E_19905 or dti:Desti_2538

Tetracycline biosynthesis
1. 6-methylpretetramide,NADPH:oxygen oxidoreductase (4-hydroxylating) (rxn14053_c), EC 1.14.-.-, 1.14.13.232
   NADPH + 6-Methylpretetramide + O2 + H+ -> NADP + 4-Hydroxy-6-methylpretetramide + H2O  (cytosol)
   Genes: sgs:AVL59_46200

Phenylpropanoid biosynthesis
1. Beta-D-Glucosyl-2-Coumarinate Glucohydrolase (rxn33569_c), EC 3.2.1.21
   beta-D-Glucosyl-2-coumarinate + H2O <-> beta-D-Glucose + 2-Coumarinate  (cytosol)
   Genes: lxy:O159_27230 or noa:BKM31_32915 or mfol:DXT68_14260
2. S-Adenosyl-L-Methionine:Caffeoyl-Coa 3-O-Methyltransferase (rxn33703_c), EC 2.1.1.104
   5-Hydroxyferuloyl-CoA + S-Adenosyl-L-methionine <-> Sinapoyl-CoA + S-Adenosyl-homocysteine + H+  (cytosol)
   Genes: bce:BC4378

molybdenum cofactor biosynthesis
1. ATP:molybdopterin adenylyltransferase (rxn16574_c), EC 2.7.7.75
   Molybdopterin + ATP <-> 5'-O-{[({[(5aR,8R,9aR)-2-amino-4-oxo-6-sulfanyl-7-sulfido-3,5,5a,8,9a,10-hexahydro-4H-pyrano[3,2-g]pteridin-8-yl]methoxy}phosphinato)oxy]phosphinato}adenosine + PPi  (cytosol)
   Genes: nmk:CHR53_21340
2. Adenylyl-Molybdopterin:Molybdate Molybdate Transferase (Amp-Forming) (rxn16583_c), EC 2.10.1.1
   Molybdate + 5'-O-{[({[(5aR,8R,9aR)-2-amino-4-oxo-6-sulfanyl-7-sulfido-3,5,5a,8,9a,10-hexahydro-4H-pyrano[3,2-g]pteridin-8-yl]methoxy}phosphinato)oxy]phosphinato}adenosine + H+ <-> Mo-molybdopterin + H2O + AMP  (cytosol)
   Genes: nmk:CHR53_27360 or spc:Sputcn32_3883 or nmk:CHR53_08160 or lxl:KDY119_02433 or aai:AARI_04680 or dsa:Desal_3184 or sfu:Sfum_0615 or swo:Swol_0801 or dde:Dde_3228 or iva:Isova_2221

glycerol degradation V
1. Phosphoenolpyruvate:glycerone phosphotransferase (rxn00745_c), EC 2.7.1.121
   Phosphoenolpyruvate + Glycerone -> Glycerone-phosphate + Pyruvate  (cytosol)
   Genes: psub:Pelsub_P1005 or rhr:CKA34_20025 or cbut:ATN24_18650 or bsz:DK67_702 or cub:BJK06_17685 or alf:CFBP5473_16445 or arca:HC352_05765 or labt:FIU93_29430 or arf:AR1Y2_0260 or lne:FZC33_06400

Biosynthesis of unsaturated fatty acids
1. rxn07573 (rxn07573_c), EC 1.1.1.-
   3-Oxostearoyl-CoA + NADPH + H+ <-> 3-Hydroxystearoyl-CoA + NADP  (cytosol)
   Genes: psyo:PB01_17295 or jeo:JMA_16480 or nmk:CHR53_18115 or bsn:BSn5_17940 or thr:TRQ7_05995 or gst:HW35_16645 or dwd:DSCW_59060 or nmk:CHR53_08760 or aqt:FN924_03260 or gst:HW35_16960 or dwd:DSCW_59070 or lap:ACP90_24890 or hmn:HM131_06285 or bkw:BkAM31D_11745

Styrene degradation
1. Acrylamidase (rxn38278_c), EC 3.5.1.4
   Acrylamide + H2O -> Acrylate + NH3  (cytosol)
   Genes: fbt:D770_25305 or lagg:B0E33_10030 or vei:Veis_0353

beta-alanine biosynthesis II
1. Propionate--Coa Ligase (rxn28089_c), EC 6.2.1.1, 6.2.1.17
   ATP + CoA + Propionate -> PPi + AMP + H+ + Propionyl-CoA  (cytosol)
   Genes: lok:Loa_02491 or bmeg:BG04_4837 or nmk:CHR53_21395 or gst:HW35_05900

Biosynthesis of ansamycins
1. 1-deoxy-1-imino-D-erythrose 4-phosphate synthase (rxn38499_c), EC 2.2.1.1
   ribose-5-phosphate + Aminofructose 6-phosphate <-> Iminoerythrose 4-phosphate + Sedoheptulose7-phosphate  (cytosol)
   Genes: nmk:CHR53_10440 or ptb:DER53_10765 or apv:Apar_0129

Carbon fixation in photosynthetic organisms
1. Transketolase, Putative (rxn31366_c), EC 2.2.1.1
   D-fructose-6-phosphate + Glyceraldehyde3-phosphate <-> D-Erythrose4-phosphate + D-Xylulose5-phosphate  (cytosol)
   Genes: nmk:CHR53_10440 or ptb:DER53_10765 or apv:Apar_0129
2. Sedoheptulose 1,7-Bisphosphate D-Glyceraldehyde-3-Phosphate-Lyase (rxn31868_c), EC 4.1.2.-, 4.1.2.13
   Glycerone-phosphate + D-Erythrose4-phosphate <-> Sedoheptulose 1,7-bisphosphate  (cytosol)
   Genes: psta:BGK56_12915 or bcir:C2I06_16900

lactose degradation II
1. 3-Ketolactose Hydrolase (rxn38162_c), EC 3.2.1.23
   3-Ketolactose + H2O <-> 3-Keto-beta-D-galactose + beta-D-Glucose  (cytosol)
   Genes: tsc:TSC_c19250 or gse:GT50_16490 or ttj:TTHB032 or grc:GI584_23245

cyanate degradation
1. Carbonic acid hydro-lyase (rxn37640_c), EC 4.2.1.1
   H+ + H2CO3 <-> H2O + CO2  (cytosol)
   Genes: pasa:BAOM_0670 or alg:AQULUS_11450 or nmk:CHR53_21760 or sur:STAUR_2177 or thu:AC731_016760

Xylene degradation
1. 2-Hydroxy-5-Methyl-Cis,Cis-Muconate 2-Oxo-5-Methyl-Cis-Muconate Isomerase (rxn03690_c), EC 5.3.2.-
   2-Hydroxy-5-methyl-cis,cis-muconate <-> 2-Oxo-5-methyl-cis-muconate  (cytosol)
   Genes: bck:BCO26_2844

Ether lipid metabolism
1. R07385 (rxn33140_c), EC 3.1.4.4
   Plasmenylethanolamine + H2O <-> 2-Acyl-1-(1-alkenyl)-sn-glycero-3-phosphate + H+ + Aminoethanol  (cytosol)
   Genes: abf:AMK58_13190 or hdi:HDIA_2150 or hte:Hydth_1805

pyruvate fermentation to acetate and lactate I
1. Pyruvate Dehydrogenase (rxn30418_c), EC 1.2.1.-, 1.2.1.M10, 1.2.4.1
   NAD + CoA + Pyruvate <-> NADH + CO2 + Acetyl-CoA  (cytosol)
   Genes: lgo:JCM16774_1759 or nmk:CHR53_08905 or bacq:DOE78_19980 or bacq:DOE78_19985 or bon:A361_08795 or bon:A361_08790 or mej:Q7A_2084 or gst:HW35_03895 or gst:HW35_15940 or lwd:JCM16777_0428

Aminoacyl-tRNA biosynthesis
1. Glu-Trna(Gln):L-Glutamine Amido-Ligase(Adp-Forming) (rxn10534_c), EC 6.3.5.7
   Glu-tRNA(Gln) + H2O + ATP + L-Glutamine <-> Gln-tRNA(Gln) + ADP + Phosphate + L-Glutamate + H+  (cytosol)
   Genes: gst:HW35_11830 or gst:HW35_11820 or nmk:CHR53_02580
2. Asp-tRNA(Asn):L-glutamine amido-ligase (ADP-forming) (rxn11595_c), EC 6.3.5.6
   Asn-tRNA(Asn) + ADP + Phosphate + L-Glutamate + 2 H+ <-> Asp-tRNA(Asn) + H2O + ATP + L-Glutamine  (cytosol)
   Genes: gst:HW35_11830 or gst:HW35_11820 or nmk:CHR53_02580

unsaturated, even numbered fatty acid beta-oxidation
1. Atech2 (rxn32636_c), EC 4.2.1.119, 4.2.1.17, 4.2.1.55
   3-Hydroxybutanoyl-CoA <-> H2O + Crotonyl-CoA  (cytosol)
   Genes: dex:HWD60_13890

Steroid hormone biosynthesis
1. Estrone 3-sulfate sulfohydrolase (rxn02798_c), EC 3.1.6.1, 3.1.6.2
   Estrone 3-sulfate + H2O -> Estrone + Sulfate + H+  (cytosol)
   Genes: paej:H70737_17455 or hrr:HZS55_14625 or hrr:HZS55_14595 or vir:X953_15095

Ethylbenzene degradation
1. R05506 (rxn33363_c), EC 2.3.1.-, 2.3.1.16
   Benzoyl acetyl-CoA + CoA <-> Benzoyl-CoA + Acetyl-CoA  (cytosol)
   Genes: nmk:CHR53_05830 or nmk:CHR53_22810

Carbon fixation pathways in prokaryotes
1. Succinyl-Coa:Malate Coa-Transferase (rxn00286_c), EC 2.8.3.-, 2.8.3.22
   Succinyl-CoA + L-Malate <-> Malyl-CoA + Succinate  (cytosol)
   Genes: app:CAP2UW1_2505
2. Propanoyl-Coa:Nadp+ 2-Oxidoreductase, Nucleus (rxn35427_c), EC 1.3.1.-, 1.3.1.84
   NADP + Propionyl-CoA <-> NADPH + H+ + Acrylyl-CoA  (cytosol)
   Genes: pci:PCH70_27690 or pasa:BAOM_3410

superpathway of seleno-compound metabolism
1. O3-Acetyl-L-serine acetate-lyase (adding hydrogen sulfide) (rxn35480_c), EC 2.5.1.47
   O-Acetyl-L-serine + Selenide <-> Selenocysteine + Acetate  (cytosol)
   Genes: pfla:Pflav_073950 or gst:HW35_06015 or gst:HW35_10385 or toc:Toce_0711 or bph:Bphy_7479

superpathway of cytosolic glycolysis (plants), pyruvate dehydrogenase and TCA cycle
1. 2-Oxoglutarate dehydrogenase complex (rxn17745_c), EC 1.2.1.M9, 1.2.4.2, 1.8.1.4
   NAD + CoA + 2-Oxoglutarate <-> NADH + CO2 + Succinyl-CoA  (cytosol)
   Genes: nmk:CHR53_08905 or bacq:DOE78_19980 or bmyc:DJ92_3886 or gst:HW35_03895 or bcy:Bcer98_0960

Lipoic acid metabolism
1. ATP:lipoate adenylyltransferase (rxn15699_c), EC 2.7.7.63
   (R)-Lipoic acid + ATP -> PPi + Lipoyl-AMP  (cytosol)
   Genes: gst:HW35_15000 or plh:VT85_09320 or mta:Moth_1939
2. rxn07585 (rxn07585_c), EC 2.7.7.63
   Lipoyl-AMP + Apoprotein <-> Protein N6-(lipoyl)lysine + AMP + 2 H+  (cytosol)
   Genes: gst:HW35_15000 or plh:VT85_09320 or mta:Moth_1939

trehalose degradation I (low osmolarity)
1. R06113 (rxn15074_c), EC 3.2.1.122, 3.2.1.93
   H2O + Trehalose 6-phosphate <-> beta-D-Glucose + beta-D-Glucose 6-phosphate  (cytosol)
   Genes: gst:HW35_00855

Sesquiterpenoid and triterpenoid biosynthesis
1. squalene mutase (cyclizing) (rxn05071_c), EC 4.2.1.129
   Supraene + H2O -> 22-Hopanol  (cytosol)
   Genes: sfu:Sfum_2736
2. squalene mutase (cyclizing) (rxn05070_c), EC 5.4.99.17
   Supraene -> Diploptene  (cytosol)
   Genes: sfu:Sfum_2736

base-degraded thiamine salvage
1. 4-amino-5-aminomethyl-2-methylpyrimidine aminohydrolase (rxn16839_c), EC 3.5.99.2
   NH3 + Toxopyrimidine -> (4-amino-2-methylpyrimidin-5-yl)methanaminium + H2O + H+  (cytosol)
   Genes: gst:HW35_00690 or gst:HW35_09715

superpathway of (Kdo)2-lipid A biosynthesis
1. D-Arabinose-5-Phosphate Aldose-Ketose-Isomerase (rxn32044_c), EC 5.3.1.13
   D-Ribulose5-phosphate <-> D-Arabinose5-phosphate  (cytosol)
   Genes: ctet:BN906_00957 or bct:GEM_0655 or ntr:B0W44_12585 or cthi:THC_0239

Naphthalene degradation
1. Alcohol:Nad+ Oxidoreductase (rxn31891_c), EC 1.1.1.1
   (2-Naphthyl)methanol + NAD <-> 2-Naphthaldehyde + NADH + H+  (cytosol)
   Genes: bson:S101395_05007 or bgy:BGLY_4675 or bmd:BMD_3612 or bacq:DOE78_21720 or rpc:RPC_2974 or chl:Chy400_1803 or bxe:Bxe_B2518
2. 1-Hydroxymethylnaphthalene:Nad+ Oxidoreductase (rxn04726_c), EC 1.1.1.1
   1-Naphthalenemethanol + NAD <-> 1-Naphthaldehyde + NADH + H+  (cytosol)
   Genes: bson:S101395_05007 or bgy:BGLY_4675 or bmd:BMD_3612 or bacq:DOE78_21720 or rpc:RPC_2974 or chl:Chy400_1803 or bxe:Bxe_B2518

Primary bile acid biosynthesis
1. 3alpha,7alpha-dihydroxy-5beta-cholestanoyl-CoA 25-epimerase (rxn14274_c), EC 5.1.99.4
   (25R)-3alpha,7alpha-Dihydroxy-5beta-cholestanoyl-CoA <-> (25S)-3alpha,7alpha-Dihydroxy-5beta-cholestanoyl-CoA  (cytosol)
   Genes: far:ABE41_020115
2. 3alpha,7alpha,12alpha-trihydroxy-5beta-cholestan-26-oyl-CoA25-epimerase (rxn14311_c), EC 5.1.99.4
   (25R)-3alpha,7alpha,12alpha-Trihydroxy-5beta-cholestan-26-oyl-CoA <-> (25S)-3alpha,7alpha,12alpha-Trihydroxy-5beta-cholestan-26-oyl-CoA  (cytosol)
   Genes: far:ABE41_020115

Biosynthesis of 12-, 14- and 16-membered macrolides
1. Dtdp-L-Mycarose:Demethyllactenocin 4'-O-Alpha-Mycarosyltransferase (rxn04313_c), EC 2.4.1.-
   dTDP-L-mycarose + Demethyllactenocin <-> Demethylmacrocin + dTDP  (cytosol)
   Genes: ag:AAD41824

Butirosin and neomycin biosynthesis
1. FMN reductase (rxn13939_c), EC 1.5.1.-, 1.5.1.29, 1.5.1.38
   NADPH + FMN + H+ <-> NADP + FMNH2  (cytosol)
   Genes: nmk:CHR53_06935 or bcir:C2I06_01910

Chlorocyclohexane and chlorobenzene degradation
1. 26DICHDIOX-RXN (rxn17743_c), EC 1.13.11.-
   2,6-Dichlorohydroquinone + H2O + O2 <-> Cl- + 2-Chloromaleylacetate + 2 H+  (cytosol)
   Genes: pig:EGT29_02090

Polyketide sugar unit biosynthesis
1. Dtdp-3-Amino-3,4,6-Trideoxy-D-Glucose:2-Oxoglutarate Aminotransferase (rxn04288_c), EC 2.6.1.-
   dTDP-3-oxo-4,6-dideoxy-D-glucose + L-Glutamate <-> dTDP-3-amino-3,4,6-trideoxy-D-glucose + 2-Oxoglutarate  (cytosol)
   Genes: srn:A4G23_00481

acetyl-CoA fermentation to butanoate II
1. (S)-3-Hydroxybutanoyl-CoA:NADP+ oxidoreductase (rxn03861_c), EC 1.1.1.157, 1.1.1.36
   3-Hydroxybutanoyl-CoA + NADP <-> NADPH + H+ + Acetoacetyl-CoA  (cytosol)
   Genes: gst:HW35_09280 or bmd:BMD_1660 or chy:CHY_1603

Novobiocin biosynthesis
1. rxn04579 (rxn04579_c), EC 1.13.11.83
   3-Dimethylallyl-4-hydroxyphenylpyruvate + O2 -> 3-Dimethylallyl-4-hydroxymandelic acid + CO2  (cytosol)
   Genes: ag:AAF67511
2. rxn07160 (rxn07160_c), EC 1.13.12.23
   O2 + 3-Dimethylallyl-4-hydroxymandelic acid -> 3-Dimethylallyl-4-hydroxybenzoate + H2O + CO2  (cytosol)
   Genes: ag:AAF67511

Biosynthesis of type II polyketide products
1. R09354 (rxn16195_c)
   Plicamycin -> 4'-keto-mithramycin + 2 H+  (cytosol)
   Genes: ag:CAK50787

Glycosphingolipid biosynthesis - ganglio series
1. N-Acetyl-D-galactosaminyl-(N-acetylneuraminyl)-D-galactosyl-D- glucosylceramide N-acetylhexosaminohydrolase (rxn15478_c), EC 3.2.1.52
   GM2 + H2O <-> N-Acetyl-beta-D-galactosamine + GM3  (cytosol)
   Genes: gdj:Gdia_1396

S-methyl-5'-thioadenosine degradation III
1. S-Methyl-5'-Thioadenosine Amidohydrolase (rxn16503_c), EC 3.5.4.31
   H2O + H+ + 5-Methylthioadenosine <-> 5'-Deoxy-5'-methylthioinosine + NH3  (cytosol)
   Genes: msi:Msm_1259

Phosphonate and phosphinate metabolism
1. acetyl-CoA:demethylphosphinothricin N-acetyltransferase (rxn14043_c), EC 2.3.1.-, 2.3.1.183
   Demethylphosphinothricin + Acetyl-CoA <-> N-Adpt + CoA + H+  (cytosol)
   Genes: mmw:Mmwyl1_0488

Retinol metabolism
1. Retinol Dehydrogenase (rxn32074_c), EC 1.1.1.1, 1.1.1.105
   Retinol + NAD <-> Retinal + NADH + H+  (cytosol)
   Genes: bmd:BMD_3612 or bacq:DOE78_21720 or rpc:RPC_2974 or bxe:Bxe_B2518

ribose phosphorylation
1. D-Ribose Pyranase (rxn11775_c), EC 5.-.-.-, 5.4.99.-, 5.4.99.62
   Ribose <-> beta-D-Ribofuranose  (cytosol)
   Genes: hals:D7D81_15140

Steroid degradation
1. 3-Hydroxy-9,10-Secoandrosta-1,3,5(10)-Triene-9,17-Dione,Fmnh2:Oxygen Oxidoreductase (rxn16660_c), EC 1.14.14.12
   3-HSA + O2 + FMNH2 -> 3,4-Dihydroxy-9,10-secoandrosta-1,3,5(10)-triene-9,17-dione + H2O + FMN  (cytosol)
   Genes: paut:Pdca_21060

vancomycin resistance I
1. D-Alanine:(R)-Lactate Ligase (Adp-Forming) (rxn16431_c), EC 6.1.2.1
   ATP + D-Alanine + D-Lactate <-> (2R)-2-(D-Alanyloxy)propanoic acid + ADP + Phosphate  (cytosol)
   Genes: ag:CAA40215

fructoselysine and psicoselysine degradation
1. rxn11510 (rxn11510_c), EC 2.7.1.-, 2.7.1.218
   fructoselysine + ATP <-> Fructoselysine 6-phosphate + ADP + H+  (cytosol)
   Genes: bcoh:BC6307_07415

iron reduction and absorption
1. RXN-9458.ce (rxn25583_c)
   2 Fe2+ [extracellular] <-> 2 Fe2+ [cytosol]

L-lysine biosynthesis I
1. L-Aspartate-4-Semialdehyde Hydro-Lyase (Adding Pyruvate And Cyclizing) (rxn01644_c), EC 4.2.1.52
   Pyruvate + L-Aspartate4-semialdehyde -> Dihydrodipicolinate + 2 H2O + H+  (cytosol)

pyridoxal 5'-phosphate biosynthesis II
1. Pyridoxal 5'-Phosphate Synthase (Glutamine Hydrolyzing) (rxn21635_c), EC 4.3.3.6
   L-Glutamine + ribose-5-phosphate + Glyceraldehyde3-phosphate -> 3 H2O + Phosphate + Pyridoxal phosphate + L-Glutamate + H+  (cytosol)